# Streptomycin biosynthesis - Klebsiella pneumoniae subsp. pneumoniae KPNIH32
KEGG pathway kpg00521
Organism: Klebsiella pneumoniae subsp. pneumoniae KPNIH32 (Prokaryotes > Bacteria > Enterobacteria > Klebsiella)
Genes are placed on KEGG's reference pathway by orthology. The organism may not use every step.
Class: Metabolism > Biosynthesis of other secondary metabolites

Streptomycin is an aminocyclitol-aminoglycoside antibiotic produced by Streptomyces griseus. Streptomycin consists of aminocyclitol (streptidine), 6-deoxyhexose (streptose), and N-methyl-L-glucosamine moieties, which are formed by independent biosynthetic pathways. All of the moieties are derived from D-glucose. The streptidine moiety is synthesized via myo-inositol, which is then oxidized at C-1 and transaminated to give scyllo-inosamine. After phosphorylation, the compound is transamidinated by arginine. The same procedure is repeated at the C-3 position. The streptose moiety is made from D-glucose via a dTDP-glucose pathway. The exact biosynthetic route for the N-methyl-L-glucosamine moiety is unknown, though the biosynthetic gene cluster have been proposed.

dTDP-L-Rha biosynthesis, Glc-1P => dTDP-L-Rha (module M00793, complete in this genome):
1. D-Glucose 1-phosphate => dTDP-glucose. dTTP + D-Glucose 1-phosphate <=> Diphosphate + dTDP-glucose (R02328, EC 2.7.7.24). Catalysed by glucose-1-phosphate thymidylyltransferase: KPNIH32_00740, KPNIH32_18340.
2. dTDP-glucose => dTDP-4-oxo-6-deoxy-D-glucose. dTDP-glucose <=> dTDP-4-oxo-6-deoxy-D-glucose + H2O (R06513, EC 4.2.1.46). Catalysed by dTDP-glucose 4,6-dehydratase: KPNIH32_00735, KPNIH32_18345.
3. dTDP-4-oxo-6-deoxy-D-glucose <=> dTDP-4-dehydro-beta-L-rhamnose (R06514, EC 5.1.3.13). Catalysed by dTDP-4-dehydrorhamnose 3,5-epimerase: KPNIH32_18330.
4. dTDP-4-dehydro-beta-L-rhamnose => dTDP-L-rhamnose. dTDP-L-rhamnose + NADP+ <=> dTDP-4-dehydro-beta-L-rhamnose + NADPH + H+ (R02777, EC 1.1.1.133). Catalysed by dTDP-4-dehydrorhamnose reductase: KPNIH32_18335.

Further reactions:
* D-Glucose 1-phosphate <=> D-Glucose 6-phosphate (R08639, EC 5.4.2.2). Catalysed by phosphoglucomutase: KPNIH32_08055.
* 1D-myo-Inositol 3-phosphate => myo-Inositol. 1D-myo-Inositol 3-phosphate + H2O <=> myo-Inositol + Orthophosphate (R01187, EC 3.1.3.25). Catalysed by myo-inositol-1(or 4)-monophosphatase: KPNIH32_01615, KPNIH32_07630, KPNIH32_20490.
* myo-Inositol => 2,4,6/3,5-Pentahydroxycyclohexanone. myo-Inositol + NAD+ <=> 2,4,6/3,5-Pentahydroxycyclohexanone + NADH + H+ (R01183, EC 1.1.1.18). Catalysed by myo-inositol 2-dehydrogenase / D-chiro-inositol 1-dehydrogenase: KPNIH32_02875, KPNIH32_06900.
* D-Glucose => D-Glucose 6-phosphate. ATP + D-Glucose <=> ADP + D-Glucose 6-phosphate (R00299, EC 2.7.1.2). Catalysed by glucokinase: glk (KPNIH32_19565).

Modules complete in this genome:
* dTDP-L-Rha biosynthesis, Glc-1P => dTDP-L-Rha (M00793)
